# Nitrogen cycle - Candidatus Electrothrix sp. GW3-4
KEGG pathway elgw01310
Organism: Candidatus Electrothrix sp. GW3-4 (Prokaryotes > Bacteria > Thermodesulfobacteriota > Electrothrix)
Derived from the reference map by orthology, which does not show that the pathway is active here.
Only part of this genome's gene assignments is listed here.
Class: Pathway map

This map is essentially the same as map00910 Nitrogen metabolism, but an emphasis here is how chemical compounds are transformed as a biogeochemical cycle and how different microorganisms are involved in specific transformation processes represented by KEGG module M numbers. They include: nitrogen fixation of converting atmospheric nitrogen to ammonia by diazotrophs, such as Rhizobium and Klebsiella, nitrification or oxidation of ammonia to nitrite and nitrate by denitrifying bacteria, such as Nitrosospira, denitrification or reduction of nitrate ultimately to molecular nitrogen by denitrifying bacteria, such as Pseudomonas, dissimilatory nitrate reduction from nitrate to ammonia by many bacteria including Enterobacteria, and annamox or anaerobic ammonium oxidation for conversion of nitrite and ammonium ion directly to molecular nitrogen by certain Planctomycetota. In the nitrogen cycle, eukaryotes are involved only in the energy-consuming assimilatory nitrate reduction. More details of organism groups responsible for each transformation step can be viewed from Taxonomy mapping.

## Reactions
- Nitrogen => Ammonia. 16 ATP + Nitrogen + 8 Reduced ferredoxin + 8 H+ + 16 H2O <=> 16 Orthophosphate + 16 ADP + 8 Oxidized ferredoxin + 2 Ammonia + Hydrogen (R05185, EC 1.18.6.1). Catalysed by nitrogenase molybdenum-iron protein alpha chain: nifD (WGN25_13640); nitrogenase iron protein NifH: nifH (WGN25_13655).
- Nitrate => Nitrite. Nitrite + Acceptor + H2O <=> Nitrate + Reduced acceptor (R00798, EC 1.7.99.-). Catalysed by nitrate reductase (cytochrome): napA (WGN25_11110).
- Nitrate => Nitrite. 2 Ferrocytochrome + Nitrate <=> 2 Ferricytochrome + Nitrite + H2O (R03071, EC 1.9.6.1). Catalysed by nitrate reductase (cytochrome): napA.
